Cardiolipin Biosynthesis CL(i-16:0/a-17:0/i-24:0/a-25:0) (PW436385)

Organism: Mus musculus
Category: Metabolic
Propagated by homology from PW375152

Reactions among these elements
1. Dihydroxyacetone phosphate + NADH => Glycerol 3-phosphate + NAD; catalyst: Glycerol-3-phosphate dehydrogenase [NAD(+)], cytoplasmic (Gpd1)

Proteins
Glycerol-3-phosphate dehydrogenase [NAD(+)], cytoplasmic (Gpd1, P13707); Glycerol-3-phosphate dehydrogenase [NAD(+)], cytoplasmic (Gpd1, Q5DTS5); 1-Acyl-sn-glycerol-3-phosphate acyltransferase epsilon (Agpat5, Q9D1E8); 1-acyl-sn-glycerol-3-phosphate acyltransferase epsilon (Agpat5, Q8CGN6); Phosphatidate cytidylyltransferase 2 (Cds2, Q99L43); Phosphatidate cytidylyltransferase 2 (Cds2, Q6NSU1); CDP-diacylglycerol--glycerol-3-phosphate 3-phosphatidyltransferase, mitochondrial (Pgs1, Q8BHF7); CDP-diacylglycerol--glycerol-3-phosphate 3-phosphatidyltransferase, mitochondrial (Pgs1, Q8R4R7); Phosphatidylglycerophosphatase and protein-tyrosine phosphatase 1 (Ptpmt1, Q66GT5); Phosphatidylglycerophosphatase and protein-tyrosine phosphatase 1 (Ptpmt1, Q9D622); Glycerol-3-phosphate acyltransferase; Cardiolipin synthase

Genes in the diagram
Gpam, Crls1

Metabolites
Anteisoheptadecanoyl-CoA; CDP-DG(i-16:0/a-17:0); CDP-DG(i-24:0/a-25:0); Coenzyme A; Cytidine monophosphate; Cytidine triphosphate; Dihydroxyacetone phosphate; Glycerol 3-phosphate; Hydrogen Ion; Isohexadecanoyl-CoA; NAD; NADH; PG(16:0/16:0); Phosphate; Pyrophosphate; Water

Summary
Cardiolipin (CL) is an important component of the inner mitochondrial membrane where it constitutes about 20% of the total lipid composition. It is essential for the optimal function of numerous enzymes that are involved in mitochondrial energy metabolism (Wikipedia). Cardiolipin biosynthesis occurs mainly in the mitochondria, but there also exists an alternative synthesis route for CDP-diacylglycerol that takes place in the endoplasmic reticulum. This second route may supplement this pathway. All membrane-localized enzymes are coloured dark green in the image. First, dihydroxyacetone phosphate (or glycerone phosphate) from glycolysis is used by the cytosolic enzyme glycerol-3-phosphate dehydrogenase [NAD(+)] to synthesize sn-glycerol 3-phosphate. Second, the mitochondrial outer membrane enzyme glycerol-3-phosphate acyltransferase esterifies an acyl-group to the sn-1 position of sn-glycerol 3-phosphate to form 1-acyl-sn-glycerol 3-phosphate (lysophosphatidic acid or LPA). Third, the enzyme 1-acyl-sn-glycerol-3-phosphate acyltransferase converts LPA into phosphatidic acid (PA or 1,2-diacyl-sn-glycerol 3-phosphate) by esterifying an acyl-group to the sn-2 position of the glycerol backbone. PA is then transferred to the inner mitochondrial membrane to continue cardiolipin synthesis. Fourth, magnesium-dependent phosphatidate cytidylyltransferase catalyzes the conversion of PA into CDP-diacylglycerol. Fifth, CDP-diacylglycerol--glycerol-3-phosphate 3-phosphatidyltransferase synthesizes phosphatidylglycerophosphate (PGP). Sixth, phosphatidylglycerophosphatase and protein-tyrosine phosphatase dephosphorylates PGP to form phosphatidylglycerol (PG). Last, cardiolipin synthase catalyzes the synthesis of cardiolipin by transferring a phosphatidyl group from a second CDP-diacylglycerol to PG. It requires a divalent metal cation cofactor.